One subsystem of Path2Models BMID000000142589, a genome-scale metabolic model of Streptococcus dysgalactiae subsp. equisimilis AC-2713: 5 reactions and 10 genes.
The model assigns no subsystems; reactions are grouped by the KEGG pathway of their KEGG reaction, so a group may be only a fragment of its pathway. Arrows are two-way because the pipeline did not curate directions.

1. L-ribulose-5-phosphate 4-epimerase, EC 5.1.3.4
   D-xylulose 5-phosphate(2-) ⇌ L-ribulose 5-phosphate(2-)  (intracellular)
   Genes: SDSE_2104

2. L-ribulose-5-phosphate 3-epimerase, EC 5.-.-.-, 5.1.3.1, 5.1.3.22
   L-xylulose 5-phosphate(2-) ⇌ L-ribulose 5-phosphate(2-)  (intracellular)
   Genes: SDSE_2105

3. R07671, EC 2.7.1.69
   ascorbate + Protein N(pi)-phospho-L-histidine ⇌ Protein histidine + L-ascorbate-6-phosphate  (intracellular)
   Genes: SDSE_0266 or SDSE_0267 or SDSE_0268 or SDSE_2107 or SDSE_2108 or SDSE_2109

4. R07677, EC 3.1.1.-
   H2O + L-ascorbate-6-phosphate ⇌ H(+) + 3-dehydro-L-gulonate 6-phosphate  (intracellular)
   Genes: SDSE_2101

5. 3-dehydro-L-gulonate-6-phosphate carboxy-lyase, EC 4.1.1.85
   H(+) + 3-dehydro-L-gulonate 6-phosphate ⇌ L-xylulose 5-phosphate(2-) + CO(2)  (intracellular)
   Genes: SDSE_2106

Subsystem: Ascorbate and aldarate metabolism